# Cardiolipin Biosynthesis CL(18:0/22:5(4Z,7Z,10Z,13Z,16Z)/14:0/18:0) (SMP0651198)

Organism: Rattus norvegicus
Category: Metabolite Pathway / Metabolic
Propagated by homology from SMP0213318

## Description
Cardiolipin (CL) is an important component of the inner mitochondrial membrane where it constitutes about 20% of the total lipid composition. It is essential for the optimal function of numerous enzymes that are involved in mitochondrial energy metabolism (Wikipedia). Cardiolipin biosynthesis occurs mainly in the mitochondria, but there also exists an alternative synthesis route for CDP-diacylglycerol that takes place in the endoplasmic reticulum. This second route may supplement this pathway. All membrane-localized enzymes are coloured dark green in the image. First, dihydroxyacetone phosphate (or glycerone phosphate) from glycolysis is used by the cytosolic enzyme glycerol-3-phosphate dehydrogenase [NAD(+)] to synthesize sn-glycerol 3-phosphate. Second, the mitochondrial outer membrane enzyme glycerol-3-phosphate acyltransferase esterifies an acyl-group to the sn-1 position of sn-glycerol 3-phosphate to form 1-acyl-sn-glycerol 3-phosphate (lysophosphatidic acid or LPA). Third, the enzyme 1-acyl-sn-glycerol-3-phosphate acyltransferase converts LPA into phosphatidic acid (PA or 1,2-diacyl-sn-glycerol 3-phosphate) by esterifying an acyl-group to the sn-2 position of the glycerol backbone. PA is then transferred to the inner mitochondrial membrane to continue cardiolipin synthesis. Fourth, magnesium-dependent phosphatidate cytidylyltransferase catalyzes the conversion of PA into CDP-diacylglycerol. Fifth, CDP-diacylglycerol--glycerol-3-phosphate 3-phosphatidyltransferase synthesizes phosphatidylglycerophosphate (PGP). Sixth, phosphatidylglycerophosphatase and protein-tyrosine phosphatase dephosphorylates PGP to form phosphatidylglycerol (PG). Last, cardiolipin synthase catalyzes the synthesis of cardiolipin by transferring a phosphatidyl group from a second CDP-diacylglycerol to PG. It requires a divalent metal cation cofactor.

## References
PMID 15057822, PMID 22673903, PMID 15489334, PMID 15632090